Lipoic acid metabolism in an organism or community that the file does not name
Subsystem of HepG2 (SysBioChalmers/EnzymeConstrained_humanModels), a genome-scale metabolic model of an organism or community that the file does not name. It holds 8 reactions and 4 genes.

reaction | equation | compartment | EC | gene rule | PMID
HMR_6397: Dihydrolipoyl Dehydrogenase | 2 H+ + lipoic acid + NADH <=> dihydrolipoamide + NAD+ | cytosol | 1.8.1.4 | DLD | -
HMR_6398 | ATP + lipoic acid => lipoyl-AMP + PPi | cytosol | 2.7.7.63 | LIPT1 | -
HMR_6399 | apoA1 + lipoyl-AMP => [protein]-N6-(lipoyl)lysine + AMP | cytosol | 2.7.7.63 | LIPT1 | -
HMR_6404 | [protein]-N6-(lipoyl)lysine + H+ + NADH <=> [protein]-N6-(dihydrolipoyl)lysine + NAD+ | cytosol | 1.8.1.4 | DLD | -
HMR_6400 | 2 H+ + octanoyl-[ACP] + 2 PAPS + 2 SAM => 2 5-deoxyadenosine + lipoyl-[ACP] + 2 methionine + 2 PAP | cytosol | 2.8.1.8, 2.3.1.181 | LIAS or LIPT2 | -
HMR_6401 | apoA1 + lipoyl-[ACP] => [ACP] + [protein]-N6-(lipoyl)lysine | cytosol | 2.3.1.181 | LIPT2 | -
HMR_6402 | apoA1 + octanoyl-[ACP] => [ACP] + [protein]-N6-(octanoyl)lysine | cytosol | 2.3.1.181 | LIPT2 | -
HMR_6403 | [protein]-N6-(octanoyl)lysine + 2 H+ + 2 PAPS + 2 SAM => [protein]-N6-(lipoyl)lysine + 2 5-deoxyadenosine + 2 methionine + 2 PAP | cytosol | 2.8.1.8 | LIAS | -